A KEGG organism pathway
Organism: Gordonia sp. YC-JH1 (Prokaryotes > Bacteria > Actinomycetota > Gordonia) (part 1 of 8)
Derived from the reference map by orthology, which does not show that the pathway is active here.

Reaction sequence 1 (genes listed for only part of it)
1) Palmitoyl-CoA <=> trans-Hexadec-2-enoyl-CoA. Palmitoyl-CoA + FAD <=> trans-Hexadec-2-enoyl-CoA + FADH2 (R01279, EC 1.3.3.6, 1.3.8.7, 1.3.8.8). Catalysed by acyl-CoA oxidase: CXX93_13250; acyl-CoA dehydrogenase: CXX93_01675, CXX93_01910, CXX93_03155, CXX93_03975, CXX93_07855, CXX93_13630, CXX93_18510; long-chain-acyl-CoA dehydrogenase: CXX93_15085, CXX93_16940.
2) trans-Hexadec-2-enoyl-CoA <=> (S)-3-Hydroxyhexadecanoyl-CoA. (S)-3-Hydroxyhexadecanoyl-CoA <=> trans-Hexadec-2-enoyl-CoA + H2O (R04738, EC 4.2.1.17). Catalysed by enoyl-CoA hydratase: CXX93_08625, CXX93_18950; 3-hydroxyacyl-CoA dehydrogenase / enoyl-CoA hydratase / 3-hydroxybutyryl-CoA epimerase: CXX93_04015.
3) (S)-3-Hydroxyhexadecanoyl-CoA <=> 3-Oxopalmitoyl-CoA. (S)-3-Hydroxyhexadecanoyl-CoA + NAD+ <=> 3-Oxopalmitoyl-CoA + NADH + H+ (R04737, EC 1.1.1.35). Catalysed by 3-hydroxyacyl-CoA dehydrogenase / enoyl-CoA hydratase / 3-hydroxybutyryl-CoA epimerase: CXX93_04015.
4) 3-Oxopalmitoyl-CoA <=> Tetradecanoyl-CoA + Acetyl-CoA. Tetradecanoyl-CoA + Acetyl-CoA <=> CoA + 3-Oxopalmitoyl-CoA (R03991, EC 2.3.1.16). Catalysed by acetyl-CoA acyltransferase: CXX93_00540, CXX93_14790.
5) Tetradecanoyl-CoA <=> trans-Tetradec-2-enoyl-CoA. Tetradecanoyl-CoA + FAD <=> trans-Tetradec-2-enoyl-CoA + FADH2 (R03990, EC 1.3.3.6, 1.3.8.7, 1.3.8.8). Catalysed by acyl-CoA oxidase: CXX93_13250; acyl-CoA dehydrogenase: CXX93_01675, CXX93_01910, CXX93_03155, CXX93_03975, CXX93_07855, CXX93_13630, CXX93_18510; long-chain-acyl-CoA dehydrogenase: CXX93_15085, CXX93_16940.
6) trans-Tetradec-2-enoyl-CoA <=> (S)-3-Hydroxytetradecanoyl-CoA. (S)-3-Hydroxytetradecanoyl-CoA <=> trans-Tetradec-2-enoyl-CoA + H2O (R04740, EC 4.2.1.17). Catalysed by enoyl-CoA hydratase: CXX93_08625, CXX93_18950; 3-hydroxyacyl-CoA dehydrogenase / enoyl-CoA hydratase / 3-hydroxybutyryl-CoA epimerase: CXX93_04015.
7) (S)-3-Hydroxytetradecanoyl-CoA <=> 3-Oxotetradecanoyl-CoA. (S)-3-Hydroxytetradecanoyl-CoA + NAD+ <=> 3-Oxotetradecanoyl-CoA + NADH (R04739, EC 1.1.1.35). Catalysed by 3-hydroxyacyl-CoA dehydrogenase / enoyl-CoA hydratase / 3-hydroxybutyryl-CoA epimerase: CXX93_04015.
8) 3-Oxotetradecanoyl-CoA <=> Lauroyl-CoA + Acetyl-CoA. Lauroyl-CoA + Acetyl-CoA <=> CoA + 3-Oxotetradecanoyl-CoA (R03858, EC 2.3.1.16). Catalysed by acetyl-CoA acyltransferase: CXX93_00540, CXX93_14790.
9) Lauroyl-CoA <=> 2-trans-Dodecenoyl-CoA. Lauroyl-CoA + FAD <=> 2-trans-Dodecenoyl-CoA + FADH2 (R03857, EC 1.3.3.6, 1.3.8.7, 1.3.8.8). Catalysed by acyl-CoA oxidase: CXX93_13250; acyl-CoA dehydrogenase: CXX93_01675, CXX93_01910, CXX93_03155, CXX93_03975, CXX93_07855, CXX93_13630, CXX93_18510; long-chain-acyl-CoA dehydrogenase: CXX93_15085, CXX93_16940.
10) 2-trans-Dodecenoyl-CoA <=> (S)-3-Hydroxydodecanoyl-CoA. (S)-3-Hydroxydodecanoyl-CoA <=> 2-trans-Dodecenoyl-CoA + H2O (R04170, EC 4.2.1.17). Catalysed by enoyl-CoA hydratase: CXX93_08625, CXX93_18950; 3-hydroxyacyl-CoA dehydrogenase / enoyl-CoA hydratase / 3-hydroxybutyryl-CoA epimerase: CXX93_04015.
11) (S)-3-Hydroxydodecanoyl-CoA <=> 3-Oxododecanoyl-CoA. (S)-3-Hydroxydodecanoyl-CoA + NAD+ <=> 3-Oxododecanoyl-CoA + NADH + H+ (R04741, EC 1.1.1.35). Catalysed by 3-hydroxyacyl-CoA dehydrogenase / enoyl-CoA hydratase / 3-hydroxybutyryl-CoA epimerase: CXX93_04015.
12) 3-Oxododecanoyl-CoA <=> Decanoyl-CoA + Acetyl-CoA. Decanoyl-CoA + Acetyl-CoA <=> CoA + 3-Oxododecanoyl-CoA (R04742, EC 2.3.1.16). Catalysed by acetyl-CoA acyltransferase: CXX93_00540, CXX93_14790.
13) Decanoyl-CoA <=> trans-Dec-2-enoyl-CoA. Decanoyl-CoA + FAD <=> trans-Dec-2-enoyl-CoA + FADH2 (R04754, EC 1.3.3.6, 1.3.8.7, 1.3.8.8). Catalysed by acyl-CoA oxidase: CXX93_13250; acyl-CoA dehydrogenase: CXX93_01675, CXX93_01910, CXX93_03155, CXX93_03975, CXX93_07855, CXX93_13630, CXX93_18510; long-chain-acyl-CoA dehydrogenase: CXX93_15085, CXX93_16940.
14) trans-Dec-2-enoyl-CoA <=> (S)-Hydroxydecanoyl-CoA. (S)-Hydroxydecanoyl-CoA <=> trans-Dec-2-enoyl-CoA + H2O (R04744, EC 4.2.1.17). Catalysed by enoyl-CoA hydratase: CXX93_08625, CXX93_18950; 3-hydroxyacyl-CoA dehydrogenase / enoyl-CoA hydratase / 3-hydroxybutyryl-CoA epimerase: CXX93_04015.
15) (S)-Hydroxydecanoyl-CoA <=> 3-Oxodecanoyl-CoA. Reaction R04743. No gene is listed for this step.
16) 3-Oxodecanoyl-CoA <=> Octanoyl-CoA + Acetyl-CoA. Octanoyl-CoA + Acetyl-CoA <=> CoA + 3-Oxodecanoyl-CoA (R03778, EC 2.3.1.16). Catalysed by acetyl-CoA acyltransferase: CXX93_00540, CXX93_14790.
17) Octanoyl-CoA <=> trans-Oct-2-enoyl-CoA. Octanoyl-CoA + FAD <=> trans-Oct-2-enoyl-CoA + FADH2 (R03777, EC 1.3.3.6, 1.3.8.7, 1.3.8.8). Catalysed by acyl-CoA oxidase: CXX93_13250; acyl-CoA dehydrogenase: CXX93_01675, CXX93_01910, CXX93_03155, CXX93_03975, CXX93_07855, CXX93_13630, CXX93_18510; long-chain-acyl-CoA dehydrogenase: CXX93_15085, CXX93_16940.
18) trans-Oct-2-enoyl-CoA <=> (S)-3-Hydroxyoctanoyl-CoA. (S)-3-Hydroxyoctanoyl-CoA <=> trans-Oct-2-enoyl-CoA + H2O (R04746, EC 4.2.1.17). Catalysed by enoyl-CoA hydratase: CXX93_08625, CXX93_18950; 3-hydroxyacyl-CoA dehydrogenase / enoyl-CoA hydratase / 3-hydroxybutyryl-CoA epimerase: CXX93_04015.
19) (S)-3-Hydroxyoctanoyl-CoA <=> 3-Oxooctanoyl-CoA. (S)-3-Hydroxyoctanoyl-CoA + NAD+ <=> 3-Oxooctanoyl-CoA + NADH + H+ (R04745, EC 1.1.1.35). Catalysed by 3-hydroxyacyl-CoA dehydrogenase / enoyl-CoA hydratase / 3-hydroxybutyryl-CoA epimerase: CXX93_04015.
20) 3-Oxooctanoyl-CoA <=> Hexanoyl-CoA + Acetyl-CoA. Hexanoyl-CoA + Acetyl-CoA <=> CoA + 3-Oxooctanoyl-CoA (R04747, EC 2.3.1.16). Catalysed by acetyl-CoA acyltransferase: CXX93_00540, CXX93_14790.
21) Hexanoyl-CoA <=> trans-Hex-2-enoyl-CoA. Hexanoyl-CoA + FAD <=> trans-Hex-2-enoyl-CoA + FADH2 (R04751, EC 1.3.3.6, 1.3.8.7, 1.3.8.8). Catalysed by acyl-CoA oxidase: CXX93_13250; acyl-CoA dehydrogenase: CXX93_01675, CXX93_01910, CXX93_03155, CXX93_03975, CXX93_07855, CXX93_13630, CXX93_18510; long-chain-acyl-CoA dehydrogenase: CXX93_15085, CXX93_16940.
22) trans-Hex-2-enoyl-CoA <=> (S)-Hydroxyhexanoyl-CoA. (S)-Hydroxyhexanoyl-CoA <=> trans-Hex-2-enoyl-CoA + H2O (R04749, EC 4.2.1.17). Catalysed by enoyl-CoA hydratase: CXX93_08625, CXX93_18950; 3-hydroxyacyl-CoA dehydrogenase / enoyl-CoA hydratase / 3-hydroxybutyryl-CoA epimerase: CXX93_04015.
23) (S)-Hydroxyhexanoyl-CoA <=> 3-Oxohexanoyl-CoA. (S)-Hydroxyhexanoyl-CoA + NAD+ <=> 3-Oxohexanoyl-CoA + NADH + H+ (R04748, EC 1.1.1.35). Catalysed by 3-hydroxyacyl-CoA dehydrogenase / enoyl-CoA hydratase / 3-hydroxybutyryl-CoA epimerase: CXX93_04015.
24) 3-Oxohexanoyl-CoA <=> Butanoyl-CoA + Acetyl-CoA. Acetyl-CoA + Butanoyl-CoA <=> CoA + 3-Oxohexanoyl-CoA (R01177, EC 2.3.1.16, 2.3.1.9). Catalysed by acetyl-CoA C-acetyltransferase: CXX93_00515, CXX93_00540, CXX93_00975, CXX93_01165, CXX93_01360, CXX93_03620, CXX93_04010, CXX93_08325, CXX93_15010, CXX93_15300, CXX93_16735; acetyl-CoA acyltransferase: CXX93_00540, CXX93_14790.
25) Butanoyl-CoA <=> Crotonoyl-CoA. Butanoyl-CoA + FAD <=> FADH2 + Crotonoyl-CoA (R01175, EC 1.3.3.6, 1.3.8.7). Catalysed by acyl-CoA oxidase: CXX93_13250; acyl-CoA dehydrogenase: CXX93_01675, CXX93_01910, CXX93_03155, CXX93_03975, CXX93_07855, CXX93_13630, CXX93_18510.
26) Crotonoyl-CoA <=> (S)-3-Hydroxybutanoyl-CoA. (S)-3-Hydroxybutanoyl-CoA <=> Crotonoyl-CoA + H2O (R03026, EC 4.2.1.17). Catalysed by enoyl-CoA hydratase: CXX93_08625, CXX93_18950; 3-hydroxyacyl-CoA dehydrogenase / enoyl-CoA hydratase / 3-hydroxybutyryl-CoA epimerase: CXX93_04015.
27) (S)-3-Hydroxybutanoyl-CoA <=> Acetoacetyl-CoA. (S)-3-Hydroxybutanoyl-CoA + NAD+ <=> Acetoacetyl-CoA + NADH + H+ (R01975, EC 1.1.1.35). Catalysed by 3-hydroxyacyl-CoA dehydrogenase / enoyl-CoA hydratase / 3-hydroxybutyryl-CoA epimerase: CXX93_04015.
28) Acetoacetyl-CoA <=> Acetyl-CoA. 2 Acetyl-CoA <=> CoA + Acetoacetyl-CoA (R00238, EC 2.3.1.16, 2.3.1.9). Catalysed by acetyl-CoA C-acetyltransferase: CXX93_00515, CXX93_00540, CXX93_00975, CXX93_01165, CXX93_01360, CXX93_03620, CXX93_04010, CXX93_08325, CXX93_15010, CXX93_15300, CXX93_16735; acetyl-CoA acyltransferase: CXX93_00540, CXX93_14790.

Reaction sequence 2 (genes listed for only part of it)
1) GTP <=> Formamidopyrimidine nucleoside triphosphate. GTP + H2O <=> Formamidopyrimidine nucleoside triphosphate (R00428, EC 3.5.4.16). Catalysed by GTP cyclohydrolase IA: folE (CXX93_05800).
2) Formamidopyrimidine nucleoside triphosphate <=> 2,5-Diaminopyrimidine nucleoside triphosphate. Formamidopyrimidine nucleoside triphosphate + H2O <=> 2,5-Diaminopyrimidine nucleoside triphosphate + Formate (R05046, EC 3.5.4.16). Catalysed by GTP cyclohydrolase IA: folE.
3) 2,5-Diaminopyrimidine nucleoside triphosphate <=> 2,5-Diamino-6-(5'-triphosphoryl-3',4'-trihydroxy-2'-oxopentyl)-amino-4-oxopyrimidine (R05048, EC 3.5.4.16). Catalysed by GTP cyclohydrolase IA: folE.
4) 2,5-Diamino-6-(5'-triphosphoryl-3',4'-trihydroxy-2'-oxopentyl)-amino-4-oxopyrimidine <=> 7,8-Dihydroneopterin 3'-triphosphate. 7,8-Dihydroneopterin 3'-triphosphate + H2O <=> 2,5-Diamino-6-(5'-triphosphoryl-3',4'-trihydroxy-2'-oxopentyl)-amino-4-oxopyrimidine (R04639, EC 3.5.4.16). Catalysed by GTP cyclohydrolase IA: folE.
5) 7,8-Dihydroneopterin 3'-triphosphate <=> Dihydroneopterin phosphate. Reaction R04638. No gene is listed for this step.
6) Dihydroneopterin phosphate <=> 7,8-Dihydroneopterin. Reaction R04621. No gene is listed for this step.
* Alternative to steps 5-6: 7,8-Dihydroneopterin 3'-triphosphate <=> 7,8-Dihydroneopterin. 7,8-Dihydroneopterin 3'-triphosphate + 3 H2O <=> 7,8-Dihydroneopterin + 3 Orthophosphate (R04620, EC 3.1.3.1). Catalysed by alkaline phosphatase: CXX93_00775; alkaline phosphatase D: CXX93_00955.
7) 7,8-Dihydroneopterin <=> 6-(Hydroxymethyl)-7,8-dihydropterin. 7,8-Dihydroneopterin <=> Glycolaldehyde + 6-(Hydroxymethyl)-7,8-dihydropterin (R03504, EC 4.1.2.25). Catalysed by 7,8-dihydroneopterin aldolase/epimerase/oxygenase: folB (CXX93_05810).
8) 6-(Hydroxymethyl)-7,8-dihydropterin <=> 6-Hydroxymethyl-7,8-dihydropterin diphosphate. ATP + 6-(Hydroxymethyl)-7,8-dihydropterin <=> AMP + 6-Hydroxymethyl-7,8-dihydropterin diphosphate (R03503, EC 2.7.6.3). Catalysed by 2-amino-4-hydroxy-6-hydroxymethyldihydropteridine diphosphokinase: folK (CXX93_05815).
9) From the product of step 7: 6-(Hydroxymethyl)-7,8-dihydropterin <=> Dihydropteroate. 6-(Hydroxymethyl)-7,8-dihydropterin + 4-Aminobenzoate <=> Dihydropteroate + H2O (R03066, EC 2.5.1.15). Catalysed by dihydropteroate synthase: folP (CXX93_05805), folP (CXX93_08465).
10) From the product of step 8: 6-Hydroxymethyl-7,8-dihydropterin diphosphate <=> Dihydropteroate. 6-Hydroxymethyl-7,8-dihydropterin diphosphate + 4-Aminobenzoate <=> Diphosphate + Dihydropteroate (R03067, EC 2.5.1.15). Catalysed by dihydropteroate synthase: folP.
11) Dihydropteroate <=> Dihydrofolate. ATP + Dihydropteroate + L-Glutamate <=> ADP + Orthophosphate + Dihydrofolate (R02237, EC 6.3.2.12, 6.3.2.17). Catalysed by dihydrofolate synthase / folylpolyglutamate synthase: CXX93_14570.
12) Dihydrofolate <=> Tetrahydrofolate. Tetrahydrofolate + NAD+ <=> Dihydrofolate + NADH + H+ (R00936, EC 1.5.1.3). Catalysed by dihydrofolate reductase: CXX93_14000. Alternatively: Tetrahydrofolate + NADP+ <=> Dihydrofolate + NADPH + H+ (R00939, EC 1.5.1.3). Catalysed by dihydrofolate reductase: CXX93_14000.

Reaction sequence 3
1) Acetyl-CoA + Oxaloacetate <=> Citrate. Citrate + CoA <=> Acetyl-CoA + H2O + Oxaloacetate (R00351, EC 2.3.3.1, 2.3.3.5). Catalysed by citrate synthase: CXX93_16210, CXX93_16215, CXX93_18155; 2-methylcitrate synthase: CXX93_15855.
2) Citrate <=> Isocitrate. Citrate <=> cis-Aconitate + H2O (R01325, EC 4.2.1.3). Catalysed by aconitate hydratase A / 2-methylisocitrate dehydratase: acnA (CXX93_12735). Then: Isocitrate <=> cis-Aconitate + H2O (R01900, EC 4.2.1.3). Catalysed by aconitate hydratase A / 2-methylisocitrate dehydratase: acnA. Alternatively: Citrate <=> Isocitrate (R01324, EC 4.2.1.3). Catalysed by aconitate hydratase A / 2-methylisocitrate dehydratase: acnA.
3) Isocitrate <=> 2-Oxoglutarate. Isocitrate + NADP+ <=> Oxalosuccinate + NADPH + H+ (R01899, EC 1.1.1.42). Catalysed by isocitrate dehydrogenase: CXX93_14875, CXX93_16160. Then: Oxalosuccinate <=> 2-Oxoglutarate + CO2 (R00268, EC 1.1.1.42). Catalysed by isocitrate dehydrogenase: CXX93_14875, CXX93_16160. Alternatively: Isocitrate + NADP+ <=> 2-Oxoglutarate + CO2 + NADPH + H+ (R00267, EC 1.1.1.42). Catalysed by isocitrate dehydrogenase: CXX93_14875, CXX93_16160.
4) 2-Oxoglutarate + Enzyme N6-(lipoyl)lysine => [Dihydrolipoyllysine-residue succinyltransferase] S-succinyldihydrolipoyllysine. 2-Oxoglutarate + Thiamin diphosphate <=> 3-Carboxy-1-hydroxypropyl-ThPP + CO2 (R00621, EC 1.2.4.2). Catalysed by multifunctional 2-oxoglutarate metabolism enzyme: kgd (CXX93_15560). Then: 3-Carboxy-1-hydroxypropyl-ThPP + Enzyme N6-(lipoyl)lysine <=> [Dihydrolipoyllysine-residue succinyltransferase] S-succinyldihydrolipoyllysine + Thiamin diphosphate (R03316, EC 1.2.4.2). Catalysed by multifunctional 2-oxoglutarate metabolism enzyme: kgd. Alternatively: 2-Oxoglutarate + Enzyme N6-(lipoyl)lysine <=> [Dihydrolipoyllysine-residue succinyltransferase] S-succinyldihydrolipoyllysine + CO2 (R01700, EC 1.2.4.2). Catalysed by multifunctional 2-oxoglutarate metabolism enzyme: kgd.
5) [Dihydrolipoyllysine-residue succinyltransferase] S-succinyldihydrolipoyllysine => Succinyl-CoA + Enzyme N6-(dihydrolipoyl)lysine. Succinyl-CoA + Enzyme N6-(dihydrolipoyl)lysine <=> CoA + [Dihydrolipoyllysine-residue succinyltransferase] S-succinyldihydrolipoyllysine (R02570, EC 2.3.1.61). Catalysed by multifunctional 2-oxoglutarate metabolism enzyme: kgd.
6) Enzyme N6-(dihydrolipoyl)lysine <=> Enzyme N6-(lipoyl)lysine. Enzyme N6-(dihydrolipoyl)lysine + NAD+ <=> Enzyme N6-(lipoyl)lysine + NADH + H+ (R07618, EC 1.8.1.4). Catalysed by dihydrolipoyl dehydrogenase: lpdA (CXX93_00670).
7) Succinyl-CoA <=> Succinate. ATP + Succinate + CoA <=> ADP + Orthophosphate + Succinyl-CoA (R00405, EC 6.2.1.5). Catalysed by succinyl-CoA synthetase alpha subunit: CXX93_17975; succinyl-CoA synthetase beta subunit: CXX93_17980.
8) Succinate <=> Fumarate. Quinone + Succinate <=> Hydroquinone + Fumarate (R02164, EC 1.3.5.1). Catalysed by succinate dehydrogenase flavoprotein subunit: CXX93_16115; succinate dehydrogenase iron-sulfur subunit: CXX93_16120; succinate dehydrogenase cytochrome b subunit: sdhC (CXX93_16105); succinate dehydrogenase membrane anchor subunit: CXX93_16110.
9) Fumarate <=> (S)-Malate. (S)-Malate <=> Fumarate + H2O (R01082, EC 4.2.1.2). Catalysed by fumarate hydratase, class I: CXX93_16895; fumarate hydratase, class II: aspA (CXX93_16900).
10) (S)-Malate <=> Oxaloacetate. (S)-Malate + Quinone <=> Oxaloacetate + Hydroquinone (R00361, EC 1.1.5.4). Catalysed by malate dehydrogenase (quinone): CXX93_01150, mqo (CXX93_14185).

Reaction sequence 4
1) Pyruvate <=> (S)-2-Acetolactate. (S)-2-Acetolactate + CO2 <=> 2 Pyruvate (R00226, EC 2.2.1.6). Catalysed by acetolactate synthase I/II/III large subunit: CXX93_08835; acetolactate synthase I/III small subunit: CXX93_08840.
2) (S)-2-Acetolactate <=> 3-Hydroxy-3-methyl-2-oxobutanoic acid (R05071, EC 1.1.1.86). Catalysed by ketol-acid reductoisomerase: CXX93_08845.
3) 3-Hydroxy-3-methyl-2-oxobutanoic acid => (R)-2,3-Dihydroxy-3-methylbutanoate. (R)-2,3-Dihydroxy-3-methylbutanoate + NADP+ <=> 3-Hydroxy-3-methyl-2-oxobutanoic acid + NADPH + H+ (R04440, EC 1.1.1.86). Catalysed by ketol-acid reductoisomerase: CXX93_08845.
* Alternative to steps 2-3: (S)-2-Acetolactate => (R)-2,3-Dihydroxy-3-methylbutanoate. (R)-2,3-Dihydroxy-3-methylbutanoate + NADP+ <=> (S)-2-Acetolactate + NADPH + H+ (R04439, EC 1.1.1.86). Catalysed by ketol-acid reductoisomerase: CXX93_08845.
4) (R)-2,3-Dihydroxy-3-methylbutanoate <=> 3-Methyl-2-oxobutanoic acid. (R)-2,3-Dihydroxy-3-methylbutanoate <=> 3-Methyl-2-oxobutanoic acid + H2O (R04441, EC 4.2.1.9). Catalysed by dihydroxy-acid dehydratase: CXX93_08820.
5) 3-Methyl-2-oxobutanoic acid <=> L-Valine. L-Valine + 2-Oxoglutarate <=> 3-Methyl-2-oxobutanoic acid + L-Glutamate (R01214, EC 2.6.1.42). Catalysed by branched-chain amino acid aminotransferase: CXX93_10595.
6) New starting compound: 2-Oxobutanoate <=> (S)-2-Aceto-2-hydroxybutanoate. Pyruvate + 2-Oxobutanoate <=> (S)-2-Aceto-2-hydroxybutanoate + CO2 (R08648, EC 2.2.1.6). Catalysed by acetolactate synthase I/II/III large subunit: CXX93_08835; acetolactate synthase I/III small subunit: CXX93_08840.
7) (S)-2-Aceto-2-hydroxybutanoate <=> (R)-3-Hydroxy-3-methyl-2-oxopentanoate (R05069, EC 1.1.1.86). Catalysed by ketol-acid reductoisomerase: CXX93_08845.
8) (R)-3-Hydroxy-3-methyl-2-oxopentanoate => (R)-2,3-Dihydroxy-3-methylpentanoate. (R)-2,3-Dihydroxy-3-methylpentanoate + NADP+ <=> (R)-3-Hydroxy-3-methyl-2-oxopentanoate + NADPH + H+ (R05068, EC 1.1.1.86). Catalysed by ketol-acid reductoisomerase: CXX93_08845.
9) (R)-2,3-Dihydroxy-3-methylpentanoate <=> (S)-3-Methyl-2-oxopentanoic acid. (R)-2,3-Dihydroxy-3-methylpentanoate <=> (S)-3-Methyl-2-oxopentanoic acid + H2O (R05070, EC 4.2.1.9). Catalysed by dihydroxy-acid dehydratase: CXX93_08820.
10) (S)-3-Methyl-2-oxopentanoic acid <=> L-Isoleucine. L-Isoleucine + 2-Oxoglutarate <=> (S)-3-Methyl-2-oxopentanoic acid + L-Glutamate (R02199, EC 2.6.1.42). Catalysed by branched-chain amino acid aminotransferase: CXX93_10595.

Reaction sequence 5
1) 5-Phospho-alpha-D-ribose 1-diphosphate + L-Glutamine <=> 5-Phosphoribosylamine. 5-Phosphoribosylamine + Diphosphate + L-Glutamate <=> L-Glutamine + 5-Phospho-alpha-D-ribose 1-diphosphate + H2O (R01072, EC 2.4.2.14). Catalysed by amidophosphoribosyltransferase: CXX93_06615.
2) 5-Phosphoribosylamine <=> 5'-Phosphoribosylglycinamide. ATP + 5-Phosphoribosylamine + Glycine <=> ADP + Orthophosphate + 5'-Phosphoribosylglycinamide (R04144, EC 6.3.4.13). Catalysed by phosphoribosylamine---glycine ligase: CXX93_06180.
3) 5'-Phosphoribosylglycinamide <=> 5'-Phosphoribosyl-N-formylglycinamide. 10-Formyltetrahydrofolate + 5'-Phosphoribosylglycinamide <=> Tetrahydrofolate + 5'-Phosphoribosyl-N-formylglycinamide (R04325, EC 2.1.2.2). Catalysed by phosphoribosylglycinamide formyltransferase 1: CXX93_17900.
4) 5'-Phosphoribosyl-N-formylglycinamide <=> 2-(Formamido)-N1-(5'-phosphoribosyl)acetamidine. ATP + 5'-Phosphoribosyl-N-formylglycinamide + L-Glutamine + H2O <=> ADP + Orthophosphate + 2-(Formamido)-N1-(5'-phosphoribosyl)acetamidine + L-Glutamate (R04463, EC 6.3.5.3). Catalysed by phosphoribosylformylglycinamidine synthase subunit PurS: CXX93_06235; phosphoribosylformylglycinamidine synthase subunit PurQ / glutaminase: CXX93_06240; phosphoribosylformylglycinamidine synthase subunit PurL: CXX93_06570.
5) 2-(Formamido)-N1-(5'-phosphoribosyl)acetamidine <=> Aminoimidazole ribotide. ATP + 2-(Formamido)-N1-(5'-phosphoribosyl)acetamidine <=> ADP + Orthophosphate + Aminoimidazole ribotide (R04208, EC 6.3.3.1). Catalysed by phosphoribosylformylglycinamidine cyclo-ligase: CXX93_06620.
6) Aminoimidazole ribotide <=> 5-Carboxyamino-1-(5-phospho-D-ribosyl)imidazole. ATP + Aminoimidazole ribotide + HCO3- <=> ADP + Orthophosphate + 5-Carboxyamino-1-(5-phospho-D-ribosyl)imidazole (R07404, EC 6.3.4.18). Catalysed by 5-(carboxyamino)imidazole ribonucleotide synthase: CXX93_15750.
7) 5-Carboxyamino-1-(5-phospho-D-ribosyl)imidazole <=> 1-(5-Phospho-D-ribosyl)-5-amino-4-imidazolecarboxylate (R07405, EC 5.4.99.18). Catalysed by 5-(carboxyamino)imidazole ribonucleotide mutase: purE (CXX93_15725).
8) 1-(5-Phospho-D-ribosyl)-5-amino-4-imidazolecarboxylate <=> 1-(5'-Phosphoribosyl)-5-amino-4-(N-succinocarboxamide)-imidazole. ATP + 1-(5-Phospho-D-ribosyl)-5-amino-4-imidazolecarboxylate + L-Aspartate <=> ADP + Orthophosphate + 1-(5'-Phosphoribosyl)-5-amino-4-(N-succinocarboxamide)-imidazole (R04591, EC 6.3.2.6). Catalysed by phosphoribosylaminoimidazole-succinocarboxamide synthase: CXX93_06210.
9) 1-(5'-Phosphoribosyl)-5-amino-4-(N-succinocarboxamide)-imidazole <=> 1-(5'-Phosphoribosyl)-5-amino-4-imidazolecarboxamide. 1-(5'-Phosphoribosyl)-5-amino-4-(N-succinocarboxamide)-imidazole <=> Fumarate + 1-(5'-Phosphoribosyl)-5-amino-4-imidazolecarboxamide (R04559, EC 4.3.2.2). Catalysed by adenylosuccinate lyase: CXX93_06205.
10) 1-(5'-Phosphoribosyl)-5-amino-4-imidazolecarboxamide <=> 1-(5'-Phosphoribosyl)-5-formamido-4-imidazolecarboxamide. 10-Formyltetrahydrofolate + 1-(5'-Phosphoribosyl)-5-amino-4-imidazolecarboxamide <=> Tetrahydrofolate + 1-(5'-Phosphoribosyl)-5-formamido-4-imidazolecarboxamide (R04560, EC 2.1.2.3). Catalysed by phosphoribosylaminoimidazolecarboxamide formyltransferase / IMP cyclohydrolase: purH (CXX93_17895).
11) 1-(5'-Phosphoribosyl)-5-formamido-4-imidazolecarboxamide <=> IMP. IMP + H2O <=> 1-(5'-Phosphoribosyl)-5-formamido-4-imidazolecarboxamide (R01127, EC 3.5.4.10). Catalysed by phosphoribosylaminoimidazolecarboxamide formyltransferase / IMP cyclohydrolase: purH.

Reaction sequence 6
1) alpha-D-Glucose <=> alpha-D-Glucose 6-phosphate. ATP + alpha-D-Glucose <=> ADP + alpha-D-Glucose 6-phosphate (R01786, EC 2.7.1.2). Catalysed by glucokinase: CXX93_10745. Alternatively: Polyphosphate + alpha-D-Glucose <=> Polyphosphate + alpha-D-Glucose 6-phosphate (R02189, EC 2.7.1.63). Catalysed by polyphosphate glucokinase: CXX93_13590.
2) alpha-D-Glucose 6-phosphate <=> D-Fructose 6-phosphate (R13199, EC 5.3.1.9). Catalysed by glucose-6-phosphate isomerase: CXX93_18010.
3) D-Fructose 6-phosphate <=> D-Fructose 1,6-bisphosphate. ATP + D-Fructose 6-phosphate <=> ADP + D-Fructose 1,6-bisphosphate (R00756, EC 2.7.1.11). Catalysed by ATP-dependent phosphofructokinase / diphosphate-dependent phosphofructokinase: CXX93_08795.
4) D-Fructose 1,6-bisphosphate <=> Glycerone phosphate + D-Glyceraldehyde 3-phosphate (R01068, EC 4.1.2.13). Catalysed by fructose-bisphosphate aldolase, class II: CXX93_05630.
5) Glycerone phosphate <=> D-Glyceraldehyde 3-phosphate. D-Glyceraldehyde 3-phosphate <=> Glycerone phosphate (R01015, EC 5.3.1.1). Catalysed by triosephosphate isomerase (TIM): CXX93_12945.
6) D-Glyceraldehyde 3-phosphate <=> 3-Phospho-D-glyceroyl phosphate. D-Glyceraldehyde 3-phosphate + Orthophosphate + NAD+ <=> 3-Phospho-D-glyceroyl phosphate + NADH + H+ (R01061, EC 1.2.1.12). Catalysed by glyceraldehyde 3-phosphate dehydrogenase (phosphorylating): gap (CXX93_12955).
7) 3-Phospho-D-glyceroyl phosphate <=> 3-Phospho-D-glycerate. ATP + 3-Phospho-D-glycerate <=> ADP + 3-Phospho-D-glyceroyl phosphate (R01512, EC 2.7.2.3). Catalysed by phosphoglycerate kinase: pgk (CXX93_12950).
8) 3-Phospho-D-glycerate <=> 2-Phospho-D-glycerate. 2-Phospho-D-glycerate <=> 3-Phospho-D-glycerate (R01518, EC 5.4.2.11). Catalysed by 2,3-bisphosphoglycerate-dependent phosphoglycerate mutase: gpmA (CXX93_00225).
9) 2-Phospho-D-glycerate <=> Phosphoenolpyruvate. 2-Phospho-D-glycerate <=> Phosphoenolpyruvate + H2O (R00658, EC 4.2.1.11). Catalysed by enolase 1/2/3: CXX93_17090.
10) Phosphoenolpyruvate <=> Pyruvate. ATP + Pyruvate <=> ADP + Phosphoenolpyruvate (R00200, EC 2.7.1.40). Catalysed by pyruvate kinase: pyk (CXX93_11175).

Reaction sequence 7
1) 5-Phospho-alpha-D-ribose 1-diphosphate <=> 1-(5-Phospho-D-ribosyl)-ATP. 1-(5-Phospho-D-ribosyl)-ATP + Diphosphate <=> ATP + 5-Phospho-alpha-D-ribose 1-diphosphate (R01071, EC 2.4.2.17). Catalysed by ATP phosphoribosyltransferase: CXX93_12545.
2) 1-(5-Phospho-D-ribosyl)-ATP <=> Phosphoribosyl-AMP. 1-(5-Phospho-D-ribosyl)-ATP + H2O <=> Phosphoribosyl-AMP + Diphosphate (R04035, EC 3.6.1.31). Catalysed by phosphoribosyl-ATP pyrophosphohydrolase: CXX93_12550.
3) Phosphoribosyl-AMP <=> 5-(5-Phospho-D-ribosylaminoformimino)-1-(5-phosphoribosyl)-imidazole-4-carboxamide. Phosphoribosyl-AMP + H2O <=> 5-(5-Phospho-D-ribosylaminoformimino)-1-(5-phosphoribosyl)-imidazole-4-carboxamide (R04037, EC 3.5.4.19). Catalysed by phosphoribosyl-AMP cyclohydrolase: CXX93_11135.
4) 5-(5-Phospho-D-ribosylaminoformimino)-1-(5-phosphoribosyl)-imidazole-4-carboxamide <=> N-(5'-Phospho-D-1'-ribulosylformimino)-5-amino-1-(5''-phospho-D-ribosyl)-4-imidazolecarboxamide (R04640, EC 5.3.1.16). Catalysed by phosphoribosyl isomerase A: CXX93_11120.
5) N-(5'-Phospho-D-1'-ribulosylformimino)-5-amino-1-(5''-phospho-D-ribosyl)-4-imidazolecarboxamide <=> D-erythro-1-(Imidazol-4-yl)glycerol 3-phosphate. N-(5'-Phospho-D-1'-ribulosylformimino)-5-amino-1-(5''-phospho-D-ribosyl)-4-imidazolecarboxamide + L-Glutamine <=> D-erythro-1-(Imidazol-4-yl)glycerol 3-phosphate + 1-(5'-Phosphoribosyl)-5-amino-4-imidazolecarboxamide + L-Glutamate (R04558, EC 4.3.2.10). Catalysed by imidazole glycerol-phosphate synthase subunit HisF: CXX93_11130; imidazole glycerol-phosphate synthase subunit HisH: CXX93_11110.
6) D-erythro-1-(Imidazol-4-yl)glycerol 3-phosphate <=> 3-(Imidazol-4-yl)-2-oxopropyl phosphate. D-erythro-1-(Imidazol-4-yl)glycerol 3-phosphate <=> 3-(Imidazol-4-yl)-2-oxopropyl phosphate + H2O (R03457, EC 4.2.1.19). Catalysed by imidazoleglycerol-phosphate dehydratase: CXX93_11105.
7) 3-(Imidazol-4-yl)-2-oxopropyl phosphate <=> L-Histidinol phosphate. L-Histidinol phosphate + 2-Oxoglutarate <=> 3-(Imidazol-4-yl)-2-oxopropyl phosphate + L-Glutamate (R03243, EC 2.6.1.9). Catalysed by histidinol-phosphate aminotransferase: hisC (CXX93_01380), CXX93_10405, CXX93_11100.
8) L-Histidinol phosphate <=> L-Histidinol. L-Histidinol phosphate + H2O <=> L-Histidinol + Orthophosphate (R03013, EC 3.1.3.15). Catalysed by histidinol-phosphatase: hisN (CXX93_07875).
9) L-Histidinol <=> L-Histidinal. L-Histidinol + NAD+ <=> L-Histidinal + NADH + H+ (R03012, EC 1.1.1.23). Catalysed by histidinol dehydrogenase: hisD (CXX93_11095).
10) L-Histidinal <=> L-Histidine. L-Histidinal + H2O + NAD+ <=> L-Histidine + NADH + H+ (R01163, EC 1.1.1.23). Catalysed by histidinol dehydrogenase: hisD.

Reaction sequence 8
1) L-Aspartate <=> 4-Phospho-L-aspartate. ATP + L-Aspartate <=> ADP + 4-Phospho-L-aspartate (R00480, EC 2.7.2.4). Catalysed by aspartate kinase: CXX93_04355.
2) 4-Phospho-L-aspartate <=> L-Aspartate 4-semialdehyde. L-Aspartate 4-semialdehyde + Orthophosphate + NADP+ <=> 4-Phospho-L-aspartate + NADPH + H+ (R02291, EC 1.2.1.11). Catalysed by aspartate-semialdehyde dehydrogenase: CXX93_04360.
3) L-Aspartate 4-semialdehyde <=> (2S,4S)-4-Hydroxy-2,3,4,5-tetrahydrodipicolinate. L-Aspartate 4-semialdehyde + Pyruvate <=> (2S,4S)-4-Hydroxy-2,3,4,5-tetrahydrodipicolinate + H2O (R10147, EC 4.3.3.7). Catalysed by 4-hydroxy-tetrahydrodipicolinate synthase: dapA (CXX93_13945), dapA (CXX93_17140).
4) (2S,4S)-4-Hydroxy-2,3,4,5-tetrahydrodipicolinate <=> 2,3,4,5-Tetrahydrodipicolinate. 2,3,4,5-Tetrahydrodipicolinate + NAD+ + H2O <=> (2S,4S)-4-Hydroxy-2,3,4,5-tetrahydrodipicolinate + NADH + H+ (R04198, EC 1.17.1.8). Catalysed by 4-hydroxy-tetrahydrodipicolinate reductase: CXX93_14025. Alternatively: 2,3,4,5-Tetrahydrodipicolinate + NADP+ + H2O <=> (2S,4S)-4-Hydroxy-2,3,4,5-tetrahydrodipicolinate + NADPH + H+ (R04199, EC 1.17.1.8). Catalysed by 4-hydroxy-tetrahydrodipicolinate reductase: CXX93_14025.
5) 2,3,4,5-Tetrahydrodipicolinate <=> N-Succinyl-2-L-amino-6-oxoheptanedioate. Succinyl-CoA + 2,3,4,5-Tetrahydrodipicolinate + H2O <=> CoA + N-Succinyl-2-L-amino-6-oxoheptanedioate (R04365, EC 2.3.1.117). Catalysed by 2,3,4,5-tetrahydropyridine-2,6-dicarboxylate N-succinyltransferase: dapD (CXX93_08440).
6) N-Succinyl-2-L-amino-6-oxoheptanedioate <=> N-Succinyl-LL-2,6-diaminoheptanedioate. N-Succinyl-LL-2,6-diaminoheptanedioate + 2-Oxoglutarate <=> N-Succinyl-2-L-amino-6-oxoheptanedioate + L-Glutamate (R04475, EC 2.6.1.17). Catalysed by acetylornithine/N-succinyldiaminopimelate aminotransferase: CXX93_11510; N-succinyldiaminopimelate aminotransferase: CXX93_18305.
7) N-Succinyl-LL-2,6-diaminoheptanedioate <=> LL-2,6-Diaminoheptanedioate. N-Succinyl-LL-2,6-diaminoheptanedioate + H2O <=> Succinate + LL-2,6-Diaminoheptanedioate (R02734, EC 3.5.1.18). Catalysed by succinyl-diaminopimelate desuccinylase: CXX93_05600, CXX93_08445.

This pathway is Metabolic pathways - Gordonia sp. YC-JH1.
KEGG pathway goc01100
Class: Pathway map
